Metabolic pathways - Daphnia pulicaria (part 5 of 9)
KEGG pathway dpz01100
Organism: Daphnia pulicaria (Eukaryotes > Animals > other Arthropods > Crustaceans)
Projected from a reference pathway through KEGG orthologs, so not all of it need apply to this organism.

## Further reactions
* D-Glycerate <=> 2-Phospho-D-glycerate. D-Glycerate + ATP <=> 2-Phospho-D-glycerate + ADP (R08572, EC 2.7.1.165). Catalysed by glycerate 2-kinase: 124315335.
* L-Glutamate <=> L-Glutamyl-tRNA(Glu). tRNA(Glu) + L-Glutamate + ATP <=> L-Glutamyl-tRNA(Glu) + Diphosphate + AMP (R05578, EC 6.1.1.17). Catalysed by glutamyl-tRNA synthetase: GluRS-m (124335931); bifunctional glutamyl/prolyl-tRNA synthetase: GluProRS (124343558).
* Malonyl-[acp] methyl ester <=> 3-Ketoglutaryl-[acp] methyl ester. Malonyl-[acp] methyl ester + Malonyl-[acyl-carrier protein] <=> 3-Ketoglutaryl-[acp] methyl ester + CO2 + Acyl-carrier protein (R10115, EC 2.3.1.179). Catalysed by 3-oxoacyl-[acyl-carrier-protein] synthase II: 124327588.
* Glutaryl-[acp] methyl ester <=> 3-Ketopimeloyl-[acp] methyl ester. Glutaryl-[acp] methyl ester + Malonyl-[acyl-carrier protein] <=> 3-Ketopimeloyl-[acp] methyl ester + CO2 + Acyl-carrier protein (R10119, EC 2.3.1.179). Catalysed by 3-oxoacyl-[acyl-carrier-protein] synthase II: 124327588.
* Uridine <=> alpha-D-Ribose 1-phosphate. Uridine + Orthophosphate <=> Uracil + alpha-D-Ribose 1-phosphate (R01876, EC 2.4.2.3). Catalysed by uridine phosphorylase: 124328812.
* Riboflavin <=> FMN. ATP + Riboflavin <=> ADP + FMN (R00549, EC 2.7.1.26). Catalysed by riboflavin kinase: Rfk (124342126).
* FMN <=> FAD. ATP + FMN <=> Diphosphate + FAD (R00161, EC 2.7.7.2). Catalysed by FAD synthetase: 124311098.
* 5-Methoxy-2-methyl-3-(all-trans-polyprenyl)benzene-1,4-diol <=> 3-Demethylubiquinol. 5-Methoxy-2-methyl-3-(all-trans-polyprenyl)benzene-1,4-diol + Reduced acceptor + Oxygen <=> 3-Demethylubiquinol + Acceptor + H2O (R12067, EC 1.14.99.60). Catalysed by 3-demethoxyubiquinol 3-hydroxylase: Coq7.
* meso-2,6-Diaminoheptanedioate <=> L-Lysine. meso-2,6-Diaminoheptanedioate <=> L-Lysine + CO2 (R00451, EC 4.1.1.20). Catalysed by diaminopimelate decarboxylase: 124316301.
* L-Cystathionine <=> L-Homocysteine. L-Cystathionine + H2O <=> L-Homocysteine + Ammonia + Pyruvate (R01286, EC 4.4.1.13). Catalysed by kynurenine---oxoglutarate transaminase / cysteine-S-conjugate beta-lyase / glutamine---phenylpyruvate transaminase: 124311162, 124311200.
* L-Homocysteine <=> L-Methionine. 5-Methyltetrahydrofolate + L-Homocysteine <=> Tetrahydrofolate + L-Methionine (R00946, EC 2.1.1.13). Catalysed by 5-methyltetrahydrofolate--homocysteine methyltransferase: 124340804.
* Cob(II)yrinate a,c diamide <=> Adenosyl cobyrinate a,c diamide. 2 ATP + 2 Cob(II)yrinate a,c diamide + [Reduced NADPH---hemoprotein reductase] <=> 2 Triphosphate + 2 Adenosyl cobyrinate a,c diamide + [Oxidized NADPH---hemoprotein reductase] (R12184, EC 2.5.1.17). Catalysed by cob(I)alamin adenosyltransferase: 124341140.
* 5-Carboxy-2-pentenoyl-CoA <=> (3S)-3-Hydroxyadipyl-CoA. 5-Carboxy-2-pentenoyl-CoA + H2O <=> (3S)-3-Hydroxyadipyl-CoA (R06942, EC 4.2.1.17). Catalysed by enoyl-CoA hydratase: 124326408; enoyl-CoA hydratase / long-chain 3-hydroxyacyl-CoA dehydrogenase: Mtpalpha.
* (3S)-3-Hydroxyadipyl-CoA <=> 3-Oxoadipyl-CoA. (3S)-3-Hydroxyadipyl-CoA + NAD+ <=> 3-Oxoadipyl-CoA + NADH + H+ (R06941, EC 1.1.1.35). Catalysed by 3-hydroxyacyl-CoA dehydrogenase: 124336826.
* D-Fructose 6-phosphate <=> D-Mannose 6-phosphate. D-Mannose 6-phosphate <=> D-Fructose 6-phosphate (R00772, EC 5.3.1.8). Catalysed by mannose-6-phosphate isomerase: Mpi (124312121).
* Oxaloacetate <=> L-Aspartate. L-Aspartate + 2-Oxoglutarate <=> Oxaloacetate + L-Glutamate (R00355, EC 2.6.1.1). Catalysed by aspartate aminotransferase, cytoplasmic: Got1; aspartate aminotransferase, mitochondrial: Got2.
* Pyruvate <=> L-Alanine. L-Alanine + 2-Oxoglutarate <=> Pyruvate + L-Glutamate (R00258, EC 2.6.1.2). Catalysed by alanine transaminase: 124344138.
* 7,8-Dihydroneopterin 3'-triphosphate <=> 6-Carboxy-5,6,7,8-tetrahydropterin. 7,8-Dihydroneopterin 3'-triphosphate + H2O <=> 6-Carboxy-5,6,7,8-tetrahydropterin + Acetaldehyde + Triphosphate (R09959, EC 4.1.2.50). Catalysed by 6-pyruvoyltetrahydropterin/6-carboxytetrahydropterin synthase: purple.
* Acetate <=> Acetyl-CoA. ATP + Acetate + CoA <=> AMP + Diphosphate + Acetyl-CoA (R00235, EC 6.2.1.1). Catalysed by acetyl-CoA synthetase: 124311025, 124336114.
* 2-Oxo-3-hydroxy-4-phosphobutanoate <=> O-Phospho-4-hydroxy-L-threonine. O-Phospho-4-hydroxy-L-threonine + 2-Oxoglutarate <=> 2-Oxo-3-hydroxy-4-phosphobutanoate + L-Glutamate (R05085, EC 2.6.1.52). Catalysed by phosphoserine aminotransferase: 124310847.
* Pyridoxine phosphate <=> Pyridoxal phosphate. Pyridoxine phosphate + Oxygen <=> Hydrogen peroxide + Pyridoxal phosphate (R00278, EC 1.4.3.5). Catalysed by pyridoxamine 5'-phosphate oxidase: 124349230.
* Thiamin monophosphate <=> Thiamine. Thiamin monophosphate + H2O <=> Thiamine + Orthophosphate (R02135, EC 3.1.3.1, 3.1.3.2). Catalysed by alkaline phosphatase: 124313860, 124341012, 124351147; low molecular weight phosphotyrosine protein phosphatase: 124314277.
* Thiamine <=> Thiamin diphosphate. ATP + Thiamine <=> AMP + Thiamin diphosphate (R00619, EC 2.7.6.2). Catalysed by thiamine pyrophosphokinase: 124311347.
* L-Tryptophan <=> Tryptamine. L-Tryptophan <=> Tryptamine + CO2 (R00685, EC 4.1.1.105, 4.1.1.28). Catalysed by aromatic-L-amino-acid/L-tryptophan decarboxylase: 124320901, 124337572, 124343227.
* 17alpha-Hydroxypregnenolone <=> 17alpha-Hydroxyprogesterone. 17alpha-Hydroxypregnenolone + NAD+ <=> 17alpha-Hydroxyprogesterone + NADH + H+ (R03327, EC 1.1.1.145, 5.3.3.1). Catalysed by 3beta-hydroxy-Delta5-steroid dehydrogenase / steroid Delta-isomerase: 124315410.
* Pregnenolone <=> Progesterone. Pregnenolone + NAD+ <=> Progesterone + NADH + H+ (R02216, EC 1.1.1.145, 5.3.3.1). Catalysed by 3beta-hydroxy-Delta5-steroid dehydrogenase / steroid Delta-isomerase: 124315410.
* [Protein]-L-serine + UDP-N-acetyl-D-galactosamine <=> Tn antigen. UDP-N-acetyl-D-galactosamine + [Protein]-L-serine <=> UDP + Tn antigen (R05907, EC 2.4.1.41). Catalysed by polypeptide N-acetylgalactosaminyltransferase: Pgant5 (124311814), Pgant35A (124314048), 124315244, 124338017, 124338943, 124340977, Pgant7 (124340993), 124348915.
* Tn antigen <=> Thomsen-Friedenreich antigen. UDP-D-galactose + Tn antigen <=> UDP + Thomsen-Friedenreich antigen (R05908, EC 2.4.1.122). Catalysed by glycoprotein-N-acetylgalactosamine 3-beta-galactosyltransferase: 124311255, 124316353, 124316407, 124320554, 124326284, 124338292, 124348352, 124349707, 124349727, 124349741, 124349742, 124349776.
* L-Threonine <=> 2-Oxobutanoate. L-Threonine <=> 2-Oxobutanoate + Ammonia (R00996, EC 4.3.1.19). Catalysed by threonine dehydratase: 124314859.
* L-Cystathionine <=> L-Cysteine. L-Cystathionine + H2O <=> L-Cysteine + Ammonia + 2-Oxobutanoate (R01001, EC 4.4.1.1). Catalysed by cystathionine gamma-lyase: 124314130, 124314142.
* N-Acetyl-D-mannosamine 6-phosphate <=> N-Acetylneuraminate 9-phosphate. N-Acetylneuraminate 9-phosphate + Orthophosphate <=> N-Acetyl-D-mannosamine 6-phosphate + Phosphoenolpyruvate + H2O (R04435, EC 2.5.1.56, 2.5.1.57). Catalysed by sialic acid synthase: NANS (124349840).
* N-Acetylneuraminate <=> CMP-N-acetylneuraminate. CTP + N-Acetylneuraminate <=> Diphosphate + CMP-N-acetylneuraminate (R01117, EC 2.7.7.43). Catalysed by N-acylneuraminate/3-deoxy-D-glycero-D-galacto-nononate cytidylyltransferase: Csas (124337543).
* L-Tyrosine <=> Tyramine. L-Tyrosine <=> Tyramine + CO2 (R00736, EC 4.1.1.28). Catalysed by aromatic-L-amino-acid/L-tryptophan decarboxylase: 124320901, 124337572, 124343227.
* (2R)-3-Sulfolactate <=> 3-Sulfopyruvate. (2R)-3-Sulfolactate + NAD+ <=> 3-Sulfopyruvate + NADH + H+ (R07136, EC 1.1.1.37). Catalysed by malate dehydrogenase: Mdh1; malate dehydrogenase: Mdh2.
* N-Acetylornithine <=> L-Ornithine. N-Acetylornithine + H2O <=> Acetate + L-Ornithine (R00669, EC 3.5.1.14). Catalysed by aminoacylase: 124315722.
* L-Aspartate <=> beta-Alanine. L-Aspartate <=> beta-Alanine + CO2 (R00489, EC 4.1.1.11, 4.1.1.15). Catalysed by glutamate decarboxylase: Gad1; sulfinoalanine decarboxylase / aspartate 1-decarboxylase: black (124327127), 124336206, 124336207.
* (GalNAc)2 (GlcA)1 (S)2 <=> (GalNAc)2 (GlcA)1 (S)1. G12336 + H2O <=> G13043 + Sulfate (R07823, EC 3.1.6.12). Catalysed by arylsulfatase B: 124314068.
* Acetoacetate <=> (R)-3-Hydroxybutanoate. (R)-3-Hydroxybutanoate + NAD+ <=> Acetoacetate + NADH + H+ (R01361, EC 1.1.1.30). Catalysed by 3-hydroxybutyrate dehydrogenase: 124349029, 124349772, 124349774, 124349800, 124349828.
* L-Serine <=> Pyruvate. L-Serine <=> Pyruvate + Ammonia (R00220, EC 4.3.1.19). Catalysed by threonine dehydratase: 124314859.
* 3-Aminopropanal <=> beta-Alanine. 3-Aminopropanal + NAD+ + H2O <=> beta-Alanine + NADH + H+ (R00904, EC 1.2.1.3, 1.2.1.5). Catalysed by aldehyde dehydrogenase (NAD+): 124326146, Aldh, 124348656, 124349347; aldehyde dehydrogenase (NAD(P)+): Aldh-III (124341936); aldehyde dehydrogenase family 9 member A1: 124344155; aldehyde dehydrogenase family 7 member A1: Aldh7A1.
* N-Acetyl-alpha-D-galactosamine 1-phosphate <=> UDP-N-acetyl-D-galactosamine. UTP + N-Acetyl-alpha-D-galactosamine 1-phosphate <=> Diphosphate + UDP-N-acetyl-D-galactosamine (R10183, EC 2.7.7.83). Catalysed by UDP-N-acetylglucosamine/UDP-N-acetylgalactosamine diphosphorylase: mmy.
* 1D-myo-Inositol 1,3,4,5-tetrakisphosphate <=> 1D-myo-Inositol 1,3,4-trisphosphate. 1D-myo-Inositol 1,3,4,5-tetrakisphosphate + H2O <=> 1D-myo-Inositol 1,3,4-trisphosphate + Orthophosphate (R03430, EC 3.1.3.56). Catalysed by inositol polyphosphate 5-phosphatase INPP5J/K: 124336245.
* 1D-myo-Inositol 3-phosphate <=> myo-Inositol. 1D-myo-Inositol 3-phosphate + H2O <=> myo-Inositol + Orthophosphate (R01187, EC 3.1.3.25). Catalysed by myo-inositol-1(or 4)-monophosphatase: 124328897, 124329183.
* Glycerone <=> Glycerone phosphate. ATP + Glycerone <=> ADP + Glycerone phosphate (R01011, EC 2.7.1.29). Catalysed by triose/dihydroxyacetone kinase / FAD-AMP lyase (cyclizing): 124316203, 124316209.
* (S)-Malate <=> Pyruvate + CO2. (S)-Malate + NADP+ <=> Pyruvate + CO2 + NADPH + H+ (R00216, EC 1.1.1.40). Catalysed by malate dehydrogenase (oxaloacetate-decarboxylating)(NADP+): 124336136.
* Sulfate <=> Adenylyl sulfate. ATP + Sulfate <=> Diphosphate + Adenylyl sulfate (R00529, EC 2.7.7.4). Catalysed by 3'-phosphoadenosine 5'-phosphosulfate synthase: 124314376, 124314377, 124322982.
* Adenylyl sulfate <=> 3'-Phosphoadenylyl sulfate. ATP + Adenylyl sulfate <=> ADP + 3'-Phosphoadenylyl sulfate (R00509, EC 2.7.1.25). Catalysed by 3'-phosphoadenosine 5'-phosphosulfate synthase: 124314376, 124314377, 124322982.
* 2,5-Dioxopentanoate <=> 2-Oxoglutarate. 2,5-Dioxopentanoate + NADP+ + H2O <=> 2-Oxoglutarate + NADPH + H+ (R00264, EC 1.2.1.3). Catalysed by aldehyde dehydrogenase (NAD+): 124326146, Aldh, 124348656, 124349347.
* Phenylpyruvate <=> L-Phenylalanine. L-Phenylalanine + 2-Oxoglutarate <=> Phenylpyruvate + L-Glutamate (R00694, EC 2.6.1.1, 2.6.1.5). Catalysed by tyrosine aminotransferase: Tat; aspartate aminotransferase, cytoplasmic: Got1; aspartate aminotransferase, mitochondrial: Got2.
* L-Glutamate 5-semialdehyde <=> L-Glutamate. L-Glutamate 5-semialdehyde + NADP+ + H2O <=> L-Glutamate + NADPH + H+ (R13148, EC 1.2.1.88). Catalysed by 1-pyrroline-5-carboxylate dehydrogenase: P5CDh1 (124343213).
* Sarcosine <=> Glycine. Sarcosine + Tetrahydrofolate + Electron-transferring flavoprotein <=> Glycine + 5,10-Methylenetetrahydrofolate + Reduced electron-transferring flavoprotein (R00611, EC 1.5.8.3). Catalysed by sarcosine dehydrogenase: Sardh (124338461).
* D-Mannose 6-phosphate <=> 3-Deoxy-D-glycero-D-galacto-non-2-ulopyranosonate 9-phosphate. Phosphoenolpyruvate + D-Mannose 6-phosphate + H2O <=> 3-Deoxy-D-glycero-D-galacto-non-2-ulopyranosonate 9-phosphate + Orthophosphate (R11439, EC 2.5.1.132). Catalysed by sialic acid synthase: NANS.
* 3-Deoxy-D-glycero-D-galacto-non-2-ulopyranosonate <=> CMP-3-deoxy-D-glycero-D-galacto-non-2-ulopyranosonate. CTP + 3-Deoxy-D-glycero-D-galacto-non-2-ulopyranosonate <=> Diphosphate + CMP-3-deoxy-D-glycero-D-galacto-non-2-ulopyranosonate (R11441, EC 2.7.7.92). Catalysed by N-acylneuraminate/3-deoxy-D-glycero-D-galacto-nononate cytidylyltransferase: Csas.
* UDP-glucuronate <=> UDP-D-xylose. UDP-glucuronate <=> UDP-D-xylose + CO2 (R01384, EC 4.1.1.35). Catalysed by UDP-glucuronate decarboxylase: Uxs (124314126).
* myo-Inositol <=> D-Glucuronate. myo-Inositol + Oxygen <=> D-Glucuronate + H2O (R01184, EC 1.13.99.1). Catalysed by inositol oxygenase: 124349906.
* N-Acetyl-D-glucosamine <=> N-Acetyl-D-glucosamine 6-phosphate. ATP + N-Acetyl-D-glucosamine <=> ADP + N-Acetyl-D-glucosamine 6-phosphate (R01201, EC 2.7.1.59). Catalysed by N-acetylglucosamine kinase: 124337560.
* N-Acylsphingosine <=> Glucosylceramide. UDP-glucose + N-Acylsphingosine <=> UDP + Glucosylceramide (R01497, EC 2.4.1.80). Catalysed by ceramide glucosyltransferase: GlcT (124338142).
* Betaine aldehyde <=> Betaine. Betaine aldehyde + NAD+ + H2O <=> Betaine + NADH + 2 H+ (R02565, EC 1.2.1.8). Catalysed by aldehyde dehydrogenase family 7 member A1: Aldh7A1.
* Betaine aldehyde <=> Betaine. Betaine aldehyde + NADP+ + H2O <=> Betaine + NADPH + 2 H+ (R02566, EC 1.2.1.8). Catalysed by aldehyde dehydrogenase family 7 member A1: Aldh7A1.
* Lactosylceramide <=> Globotriaosylceramide. UDP-D-galactose + Lactosylceramide <=> UDP + Globotriaosylceramide (R05960, EC 2.4.1.228). Catalysed by lactosylceramide 4-alpha-galactosyltransferase: 124314174, 124315356, 124315360, 124315363, 124315396, 124315411, 124315413, 124326206, 124326243, 124326253, 124326267, 124326314, 124326955, 124327200, 124327472, 124327763, 124329475, 124337046, 124337048, 124337087, 124337717, 124337774, 124340531, 124348479, 124348480.
* Lc3Cer <=> Lc4Cer. UDP-D-galactose + Lc3Cer <=> UDP + Lc4Cer (R06006, EC 2.4.1.86). Catalysed by beta-1,3-galactosyltransferase 1: 124314162.
* Lc3Cer <=> Paragloboside. UDP-D-galactose + Lc3Cer <=> UDP + Paragloboside (R05977, EC 2.4.1.-). Catalysed by beta-1,4-galactosyltransferase 3: 124315600.
* Hexadecanoic acid <=> Palmitoyl-CoA. ATP + Hexadecanoic acid + CoA <=> AMP + Palmitoyl-CoA + Diphosphate (R01280, EC 6.2.1.3). Catalysed by long-chain-fatty-acid---CoA ligase: 124311004, 124311007, 124311009, 124321122, 124336929, 124350949; long-chain-fatty-acid---CoA ligase: 124312869.
* Ubiquinone + NADH + H+ => Ubiquinol + NAD+. Ubiquinone + NADH + H+ + 4 H+ <=> Ubiquinol + NAD+ + 4 H+ (R11945, EC 7.1.1.2). Catalysed by NADH-ubiquinone oxidoreductase chain 1: 124311800; NADH dehydrogenase (ubiquinone) Fe-S protein 1: ND-75 (124348890); NADH dehydrogenase (ubiquinone) Fe-S protein 2: 124328520, 124340517; NADH dehydrogenase (ubiquinone) Fe-S protein 3: ND-30 (124337539); NADH dehydrogenase (ubiquinone) Fe-S protein 7: 124327294; NADH dehydrogenase (ubiquinone) Fe-S protein 8: ND-23 (124315609); NADH dehydrogenase (ubiquinone) flavoprotein 1: ND-51 (124320551); NADH dehydrogenase (ubiquinone) flavoprotein 2: ND-24 (124328248).
* Ubiquinone + Succinate <=> Ubiquinol + Fumarate (R13223, EC 1.3.5.1). Catalysed by succinate dehydrogenase (ubiquinone) flavoprotein subunit: SdhA; succinate dehydrogenase (ubiquinone) iron-sulfur subunit: SdhB.
* D-Ribose 5-phosphate <=> 5-Phospho-alpha-D-ribose 1-diphosphate. ATP + D-Ribose 5-phosphate <=> AMP + 5-Phospho-alpha-D-ribose 1-diphosphate (R01049, EC 2.7.6.1). Catalysed by ribose-phosphate pyrophosphokinase: Prps (124313197).
* (Glc)3 (GlcNAc)2 (Man)9 (PP-Dol)1 + Protein asparagine <=> Dolichyl diphosphate + (Glc)3 (GlcNAc)2 (Man)9 (Asn)1. Protein asparagine + G00008 <=> Dolichyl diphosphate + G00009 (R05976, EC 2.4.99.18). Catalysed by dolichyl-diphosphooligosaccharide---protein glycosyltransferase: Stt3B (124320267), Stt3A (124338458); dolichyl-diphosphooligosaccharide---protein glycosyltransferase subunit 1 (ribophorin I): 124325970; dolichyl-diphosphooligosaccharide---protein glycosyltransferase subunit 2 (ribophorin II): OstDelta (124320677); dolichyl-diphosphooligosaccharide---protein glycosyltransferase subunit DAD1/OST2: Dad1 (124338167); dolichyl-diphosphooligosaccharide---protein glycosyltransferase subunit DDOST/WBP1: Ost48 (124342717).
* ADP + Orthophosphate <=> ATP + H2O. ATP + H2O <=> ADP + Orthophosphate (R00086, EC 3.6.1.5). Catalysed by apyrase: 124327616.
* Malonyl-[acyl-carrier protein] + Hexadecanoyl-[acp] <=> 3-Oxostearoyl-[acp]. Hexadecanoyl-[acp] + Malonyl-[acyl-carrier protein] <=> 3-Oxostearoyl-[acp] + Acyl-carrier protein + CO2 (R07762, EC 2.3.1.179, 2.3.1.199). Catalysed by 3-oxoacyl-[acyl-carrier-protein] synthase II: 124327588; elongation of very long chain fatty acids protein 6: 124342043, 124350642.
* Hexadecanoic acid <=> Palmitoyl-CoA. Palmitoyl-CoA + H2O <=> CoA + Hexadecanoic acid (R01274, EC 3.1.2.22). Catalysed by palmitoyl-protein thioesterase: Ppt1 (124341236), Ppt2 (124343502).
* Palmitoyl-CoA + Retinol <=> CoA + Retinyl palmitate (R02367, EC 2.3.1.76). Catalysed by diacylglycerol O-acyltransferase 1: mdy.
* Retinol <=> Retinal. Retinol + NAD+ <=> Retinal + NADH + H+ (R02124, EC 1.1.1.1, 1.1.1.105). Catalysed by S-(hydroxymethyl)glutathione dehydrogenase / alcohol dehydrogenase: Fdh (124315855), 124349783; all-trans-retinol dehydrogenase (NAD+): 124348462, 124348463, 124351151.
* Links Retinol and Retinyl ester. Acyl-CoA + Retinol <=> CoA + Retinyl ester (R02366, EC 2.3.1.76). Catalysed by diacylglycerol O-acyltransferase 1: mdy.
* 11-cis-Retinol <=> 11-cis-Retinyl palmitate. Palmitoyl-CoA + 11-cis-Retinol <=> CoA + 11-cis-Retinyl palmitate (R08381, EC 2.3.1.76). Catalysed by diacylglycerol O-acyltransferase 1: mdy.
* Retinol <=> Retinal. Retinol + NADP+ <=> Retinal + NADPH + H+ (R08379, EC 1.1.1.300). Catalysed by dehydrogenase/reductase SDR family member 4: 124314787, 124321278, 124321280, 124326412, 124326417, 124326420, 124340434; retinol dehydrogenase 12: 124314185, 124314467, 124326389, 124328950, 124342759, 124344198.
* Pantetheine 4'-phosphate <=> Dephospho-CoA. Dephospho-CoA + H2O <=> Pantetheine 4'-phosphate + AMP (R03036, EC 3.6.1.9). Catalysed by ectonucleotide pyrophosphatase/phosphodiesterase family member 1/3: 124314011, 124343519, 124343522.
* Acetyl-CoA <=> Malonyl-CoA. Malonyl-CoA <=> Acetyl-CoA + CO2 (R00233, EC 4.1.1.9). Catalysed by malonyl-CoA decarboxylase: 124343210.
* Malonyl-CoA <=> Very-long-chain 3-oxoacyl-CoA. Very-long-chain acyl-CoA + Malonyl-CoA <=> Very-long-chain 3-oxoacyl-CoA + CO2 + CoA (R10825, EC 2.3.1.199). Catalysed by elongation of very long chain fatty acids protein 6: 124342043, 124350642; elongation of very long chain fatty acids protein 4: 124313931, 124315513, 124336405, 124341254; elongation of very long chain fatty acids protein 7: 124341245, 124341250, 124341253, 124341256, 124341259.
* Acetoacetyl-CoA <=> Acetoacetate. Succinyl-CoA + Acetoacetate <=> Succinate + Acetoacetyl-CoA (R00410, EC 2.8.3.5). Catalysed by 3-oxoacid CoA-transferase: SCOT (124346561).
* Cholesterol <=> 7-Dehydrocholesterol. Cholesterol + Oxygen + NADH + H+ <=> 7-Dehydrocholesterol + NAD+ + 2 H2O (R11007, EC 1.14.19.21). Catalysed by cholesterol 7-desaturase: 124315332, 124335932.
* Cholesterol <=> 7-Dehydrocholesterol. Cholesterol + Oxygen + NADPH + H+ <=> 7-Dehydrocholesterol + NADP+ + 2 H2O (R11008, EC 1.14.19.21). Catalysed by cholesterol 7-desaturase: 124315332, 124335932.
* Episterol <=> 5,7,24(28)-Ergostatrienol. Episterol + 2 Ferrocytochrome b5 + Oxygen + 2 H+ <=> 5,7,24(28)-Ergostatrienol + 2 Ferricytochrome b5 + 2 H2O (R07505). Catalysed by Delta7-sterol 5-desaturase: 124313282, 124350672.
* 24-Methylenecholesterol <=> 24-epi-Campesterol. 24-Methylenecholesterol + NADPH + H+ <=> 24-epi-Campesterol + NADP+ (R11096, EC 1.3.1.-). Catalysed by Delta24-sterol reductase: 124343461, 124349629.
* Carnosine <=> beta-Alanyl-N(pi)-methyl-L-histidine. S-Adenosyl-L-methionine + Carnosine <=> S-Adenosyl-L-homocysteine + beta-Alanyl-N(pi)-methyl-L-histidine (R02144, EC 2.1.1.22). Catalysed by carnosine N-methyltransferase: 124348800.
* beta-Alanine <=> Carnosine. Carnosine + H2O <=> beta-Alanine + L-Histidine (R01166, EC 3.4.13.18). Catalysed by cytosolic nonspecific dipeptidase: Cndp2 (124343665).
* 3-Oxopropanoate <=> beta-Alanine. beta-Alanine + 2-Oxoglutarate <=> 3-Oxopropanoate + L-Glutamate (R00908, EC 2.6.1.19). Catalysed by 4-aminobutyrate aminotransferase / (S)-3-amino-2-methylpropionate transaminase: 124326158, 124326176, 124338245.
* Propanoyl-CoA <=> (S)-Methylmalonyl-CoA. (S)-Methylmalonyl-CoA <=> Propanoyl-CoA + CO2 (R00923, EC 4.1.1.-). Catalysed by ethylmalonyl-CoA/methylmalonyl-CoA decarboxylase: 124311305.
* Methylmalonate <=> (R)-Methylmalonyl-CoA. Methylmalonate + CoA + ATP <=> (R)-Methylmalonyl-CoA + AMP + Diphosphate (R03383, EC 6.2.1.-). Catalysed by malonyl-CoA/methylmalonyl-CoA synthetase: 124329057, 124329064.
* Propanoyl-CoA <=> 2-Methylacetoacetyl-CoA. Propanoyl-CoA + Acetyl-CoA <=> CoA + 2-Methylacetoacetyl-CoA (R00927, EC 2.3.1.16). Catalysed by acetyl-CoA acyltransferase 2: yip2; acetyl-CoA acyltransferase: Mtpbeta.
* Propanoyl-CoA <=> Enzyme N6-(S-propyldihydrolipoyl)lysine. Propanoyl-CoA + Enzyme N6-(dihydrolipoyl)lysine <=> CoA + Enzyme N6-(S-propyldihydrolipoyl)lysine (R10998, EC 2.3.1.168). Catalysed by 2-oxoisovalerate dehydrogenase E2 component (dihydrolipoyl transacylase): Dbct.
* L-Glutamate <=> L-Glutamine. L-Glutamine + H2O <=> L-Glutamate + Ammonia (R00256, EC 3.5.1.2, 6.3.5.5). Catalysed by glutaminase: GLS (124337471); carbamoyl-phosphate synthase / aspartate carbamoyltransferase / dihydroorotase: rudimentary.
* 2-Oxoglutaramate <=> 2-Oxoglutarate. 2-Oxoglutaramate + H2O <=> 2-Oxoglutarate + Ammonia (R00269, EC 3.5.1.3). Catalysed by omega-amidase: 124349299.
* 2-Oxoglutarate <=> L-Glutamate. 2 L-Glutamate + NAD+ <=> L-Glutamine + 2-Oxoglutarate + NADH + H+ (R00093, EC 1.4.1.14). Catalysed by glutamate synthase (NADH): 124316122.
* L-Glutamate <=> (S)-1-Pyrroline-5-carboxylate. (S)-1-Pyrroline-5-carboxylate + NAD+ + 2 H2O <=> L-Glutamate + NADH + H+ (R00707, EC 1.2.1.88). Catalysed by 1-pyrroline-5-carboxylate dehydrogenase: P5CDh1.
* 2-Oxoglutarate <=> L-Glutamate. L-Glutamate + NAD+ + H2O <=> 2-Oxoglutarate + Ammonia + NADH + H+ (R00243, EC 1.4.1.3). Catalysed by glutamate dehydrogenase (NAD(P)+): Gdh.
* Glycine + 2-Oxoglutarate <=> Glyoxylate + L-Glutamate. Glycine + H2O + Oxygen <=> Glyoxylate + Ammonia + Hydrogen peroxide (R00366, EC 1.4.3.3). Catalysed by D-amino-acid oxidase: Daao2 (124337909).
* Glyoxylate <=> Glycolate. Glycolate + NADP+ <=> Glyoxylate + NADPH + H+ (R00465, EC 1.1.1.79). Catalysed by glyoxylate/hydroxypyruvate reductase: 124337074.
* (4R)-4-Hydroxy-2-oxoglutarate <=> L-erythro-4-Hydroxyglutamate. L-erythro-4-Hydroxyglutamate + 2-Oxoglutarate <=> (4R)-4-Hydroxy-2-oxoglutarate + L-Glutamate (R05052, EC 2.6.1.1). Catalysed by aspartate aminotransferase, cytoplasmic: Got1; aspartate aminotransferase, mitochondrial: Got2.
* L-erythro-4-Hydroxyglutamate <=> L-1-Pyrroline-3-hydroxy-5-carboxylate. L-1-Pyrroline-3-hydroxy-5-carboxylate + NAD+ + 2 H2O <=> L-erythro-4-Hydroxyglutamate + NADH + H+ (R04444, EC 1.2.1.88). Catalysed by 1-pyrroline-5-carboxylate dehydrogenase: P5CDh1.
* L-erythro-4-Hydroxyglutamate <=> L-1-Pyrroline-3-hydroxy-5-carboxylate. L-1-Pyrroline-3-hydroxy-5-carboxylate + NADP+ + 2 H2O <=> L-erythro-4-Hydroxyglutamate + NADPH + H+ (R04445, EC 1.2.1.88). Catalysed by 1-pyrroline-5-carboxylate dehydrogenase: P5CDh1.
* L-erythro-4-Hydroxyglutamate <=> L-4-Hydroxyglutamate semialdehyde. L-erythro-4-Hydroxyglutamate + NADH + H+ <=> L-4-Hydroxyglutamate semialdehyde + NAD+ + H2O (R05051, EC 1.2.1.88). Catalysed by 1-pyrroline-5-carboxylate dehydrogenase: P5CDh1.
* L-Serine + Glyoxylate <=> Glycine + Hydroxypyruvate. L-Serine + Pyruvate <=> Hydroxypyruvate + L-Alanine (R00585, EC 2.6.1.51). Catalysed by alanine-glyoxylate transaminase / serine-glyoxylate transaminase / serine-pyruvate transaminase: Agxt.
* Pyridoxine <=> Pyridoxine phosphate. ATP + Pyridoxine <=> ADP + Pyridoxine phosphate (R01909, EC 2.7.1.35). Catalysed by pyridoxine kinase: 124320191.
* Pyridoxine <=> Pyridoxine phosphate. Pyridoxine + Orthophosphate <=> Pyridoxine phosphate + H2O (R01911, EC 3.1.3.74). Catalysed by pyridoxal phosphate phosphatase PHOSPHO2: 124327210.
* Hydroxypyruvate <=> 2-Hydroxy-3-oxopropanoate (R01394, EC 5.3.1.22). Catalysed by hydroxypyruvate isomerase: Gip (124343319).
* Glycine <=> L-2-Amino-3-oxobutanoic acid. Acetyl-CoA + Glycine <=> CoA + L-2-Amino-3-oxobutanoic acid (R00371, EC 2.3.1.29). Catalysed by glycine C-acetyltransferase: Gcat (124315516).
* Glycine <=> L-Threonine. L-Threonine <=> Glycine + Acetaldehyde (R00751, EC 4.1.2.48). Catalysed by threonine aldolase: 124327466.
* L-Threonine <=> L-2-Amino-3-oxobutanoic acid. L-Threonine + NAD+ <=> L-2-Amino-3-oxobutanoic acid + NADH + H+ (R01465, EC 1.1.1.103). Catalysed by threonine 3-dehydrogenase: Tdh (124328071).
* D-Aspartate <=> Oxaloacetate. D-Aspartate + H2O + Oxygen <=> Oxaloacetate + Ammonia + Hydrogen peroxide (R00359, EC 1.4.3.1). Catalysed by D-aspartate oxidase: Daao1 (124343559).
* Acetate <=> Acetyl adenylate. ATP + Acetate <=> Diphosphate + Acetyl adenylate (R00316, EC 6.2.1.1). Catalysed by acetyl-CoA synthetase: 124311025, 124336114.
* Acetyl adenylate <=> Acetyl-CoA. Acetyl adenylate + CoA <=> AMP + Acetyl-CoA (R00236, EC 6.2.1.1). Catalysed by acetyl-CoA synthetase: 124311025, 124336114.
* Acetaldehyde <=> Acetate. Acetaldehyde + NAD+ + H2O <=> Acetate + NADH + H+ (R00710, EC 1.2.1.3). Catalysed by aldehyde dehydrogenase (NAD+): 124326146, Aldh, 124348656, 124349347; aldehyde dehydrogenase family 9 member A1: 124344155; aldehyde dehydrogenase family 7 member A1: Aldh7A1.
* Acetaldehyde <=> Acetate. Acetaldehyde + NADP+ + H2O <=> Acetate + NADPH + H+ (R00711, EC 1.2.1.5). Catalysed by aldehyde dehydrogenase (NAD(P)+): Aldh-III.
* Pyruvate <=> (R)-Lactate. (R)-Lactate + 2 Ferricytochrome c <=> Pyruvate + 2 Ferrocytochrome c + 2 H+ (R00197, EC 1.1.2.4). Catalysed by D-lactate dehydrogenase (cytochrome): 124342243.
* Acetyl phosphate <=> Acetate. Acetyl phosphate + H2O <=> Acetate + Orthophosphate (R00317, EC 3.6.1.7). Catalysed by acylphosphatase: 124311170, 124311797.
* Pyruvate <=> Acetyl-CoA. Pyruvate + CoA + NAD+ <=> Acetyl-CoA + CO2 + NADH + H+ (R00209, EC 1.2.1.104). Catalysed by pyruvate dehydrogenase E1 component subunit alpha: 124336270; pyruvate dehydrogenase E1 component subunit beta: Pdhb (124337072); dihydrolipoyl dehydrogenase: 124312684; pyruvate dehydrogenase E2 component (dihydrolipoyllysine-residue acetyltransferase): muc (124341043).
* Pyruvate <=> (S)-Lactate. (S)-Lactate + NAD+ <=> Pyruvate + NADH + H+ (R00703, EC 1.1.1.27). Catalysed by L-lactate dehydrogenase: 124336145, 124348458.
* Pyruvate <=> L-Cysteine. L-Cysteine + H2O <=> Hydrogen sulfide + Pyruvate + Ammonia (R00782, EC 4.4.1.1, 4.4.1.13). Catalysed by kynurenine---oxoglutarate transaminase / cysteine-S-conjugate beta-lyase / glutamine---phenylpyruvate transaminase: 124311162, 124311200; cystathionine gamma-lyase: 124314130, 124314142.
* L-Cystine <=> Thiocysteine. L-Cystine + H2O <=> Pyruvate + Ammonia + Thiocysteine (R02408, EC 4.4.1.1, 4.4.1.13). Catalysed by kynurenine---oxoglutarate transaminase / cysteine-S-conjugate beta-lyase / glutamine---phenylpyruvate transaminase: 124311162, 124311200; cystathionine gamma-lyase: 124314130, 124314142.
* L-Cysteate <=> 3-Sulfopyruvate. L-Cysteate + 2-Oxoglutarate <=> 3-Sulfopyruvate + L-Glutamate (R02433, EC 2.6.1.1). Catalysed by aspartate aminotransferase, cytoplasmic: Got1; aspartate aminotransferase, mitochondrial: Got2.
* Mercaptopyruvate <=> L-Cysteine. L-Cysteine + 2-Oxoglutarate <=> Mercaptopyruvate + L-Glutamate (R00895, EC 2.6.1.3). Catalysed by cysteine transaminase: Cisd2 (124337297).
* 3-Sulfinylpyruvate <=> 3-Sulfino-L-alanine. 3-Sulfino-L-alanine + 2-Oxoglutarate <=> 3-Sulfinylpyruvate + L-Glutamate (R02619, EC 2.6.1.1). Catalysed by aspartate aminotransferase, cytoplasmic: Got1; aspartate aminotransferase, mitochondrial: Got2.
* 3-Sulfino-L-alanine <=> L-Cysteine. L-Cysteine + Oxygen <=> 3-Sulfino-L-alanine (R00893, EC 1.13.11.20). Catalysed by cysteine dioxygenase: 124336445, 124336472.
* L-Cysteine + [Enzyme]-cysteine <=> [Enzyme]-S-sulfanylcysteine. [Enzyme]-cysteine + L-Cysteine <=> [Enzyme]-S-sulfanylcysteine + L-Alanine (R07460, EC 2.8.1.7). Catalysed by cysteine desulfurase: 124341082.
* 3-Sulfino-L-alanine <=> Hypotaurine. 3-Sulfino-L-alanine <=> Hypotaurine + CO2 (R02466, EC 4.1.1.15, 4.1.1.29). Catalysed by glutamate decarboxylase: Gad1; sulfinoalanine decarboxylase / aspartate 1-decarboxylase: black, 124336206, 124336207.
* Taurine <=> L-Cysteate. L-Cysteate <=> Taurine + CO2 (R01682, EC 4.1.1.15, 4.1.1.29). Catalysed by glutamate decarboxylase: Gad1; sulfinoalanine decarboxylase / aspartate 1-decarboxylase: black, 124336206, 124336207.
* Mercaptopyruvate <=> L-Cysteine. L-Cysteine + 2-Oxoglutarate <=> Mercaptopyruvate + Glutamate (R00896, EC 2.6.1.1). Catalysed by aspartate aminotransferase, cytoplasmic: Got1; aspartate aminotransferase, mitochondrial: Got2.
* Phosphoenolpyruvate <=> Pyruvate. Nucleoside triphosphate + Pyruvate <=> NDP + Phosphoenolpyruvate (R02320, EC 2.7.1.40). Catalysed by pyruvate kinase: 124314077.
* 2-Oxoglutarate <=> Succinyl-CoA. 2-Oxoglutarate + CoA + NAD+ <=> Succinyl-CoA + CO2 + NADH + H+ (R08549, EC 1.2.1.105). Catalysed by 2-oxoglutarate dehydrogenase E1 component: Nc73EF; dihydrolipoyl dehydrogenase: 124312684; 2-oxoglutarate dehydrogenase E2 component (dihydrolipoamide succinyltransferase): 124328405.
* D-Glutamate <=> D-Glutamine. D-Glutamine + H2O <=> D-Glutamate + Ammonia (R01579, EC 3.5.1.2). Catalysed by glutaminase: GLS.
* Desmosterol <=> Cholesterol. Cholesterol + NADP+ <=> Desmosterol + H+ + NADPH (R01457, EC 1.3.1.72). Catalysed by Delta24-sterol reductase: 124343461, 124349629.
* 7-Dehydrodesmosterol <=> 7-Dehydrocholesterol. 7-Dehydrodesmosterol + NADPH + H+ <=> 7-Dehydrocholesterol + NADP+ (R07507, EC 1.3.1.72). Catalysed by Delta24-sterol reductase: 124343461, 124349629.
* Lathosterol <=> 5alpha-Cholesta-7,24-dien-3beta-ol. Lathosterol + NADP+ <=> 5alpha-Cholesta-7,24-dien-3beta-ol + NADPH + H+ (R05703, EC 1.3.1.72). Catalysed by Delta24-sterol reductase: 124343461, 124349629.
* 2-Methylpropanoyl-CoA <=> 2-Methylprop-2-enoyl-CoA. 2-Methylpropanoyl-CoA + Acceptor <=> 2-Methylprop-2-enoyl-CoA + Reduced acceptor (R02661, EC 1.3.8.1, 1.3.8.5, 1.3.8.7, 1.3.99.-). Catalysed by butyryl-CoA dehydrogenase: Arc42; acyl-CoA dehydrogenase: 124325939, Mcad; short-chain 2-methylacyl-CoA dehydrogenase: 124315350; isobutyryl-CoA dehydrogenase: 124315353.
